Microbial metabolism in diverse environments - Pseudomonas piscis (part 2 of 3)
KEGG pathway ppii01120
Organism: Pseudomonas piscis (Prokaryotes > Bacteria > other Gammaproteobacteria > Pseudomonas)
Derived from the reference map by orthology, which does not show that the pathway is active here.

[Dimethylsulfoniopropionate (DMSP) degradation, demethylation pathway, DMSP => methanethiol (module M00990, partly present)]
Step 1: S,S-Dimethyl-beta-propiothetin <=> 3-(Methylthio)propanoate. Reaction R10333. No gene is listed for this step.
Step 2: 3-(Methylthio)propanoate <=> 3-(Methylthio)propanoyl-CoA. ATP + 3-(Methylthio)propanoate + CoA <=> AMP + Diphosphate + 3-(Methylthio)propanoyl-CoA (R10820, EC 6.2.1.44). Catalysed by 3-(methylthio)propionyl---CoA ligase: QL104_11410.
Step 3: 3-(Methylthio)propanoyl-CoA <=> 3-(Methylthio)acryloyl-CoA. 3-(Methylthio)propanoyl-CoA + Acceptor <=> 3-(Methylthio)acryloyl-CoA + Reduced acceptor (R11130, EC 1.3.99.41). Catalysed by 3-(methylsulfanyl)propanoyl-CoA dehydrogenase: QL104_11405, QL104_28755, QL104_28765.
Step 4: 3-(Methylthio)acryloyl-CoA <=> Methanethiol + Acetaldehyde. Reaction R10936. No gene is listed for this step.

[Further reactions]
Acetyl-CoA <=> Malonyl-CoA. ATP + Acetyl-CoA + HCO3- <=> ADP + Orthophosphate + Malonyl-CoA (R00742, EC 6.4.1.2). Catalysed by acetyl-CoA carboxylase, biotin carboxylase subunit: accC (QL104_03345), QL104_23670; acetyl-CoA carboxylase carboxyl transferase subunit alpha: QL104_05925; acetyl-CoA carboxylase carboxyl transferase subunit beta: accD (QL104_10900); acetyl-CoA carboxylase biotin carboxyl carrier protein: accB (QL104_03350), QL104_23675.
3-Hydroxypropionyl-CoA <=> Propenoyl-CoA. 3-Hydroxypropionyl-CoA <=> Propenoyl-CoA + H2O (R03045, EC 4.2.1.17). Catalysed by enoyl-CoA hydratase: QL104_16140; 3-hydroxyacyl-CoA dehydrogenase / enoyl-CoA hydratase / 3-hydroxybutyryl-CoA epimerase: QL104_09620; 3-hydroxyacyl-CoA dehydrogenase / enoyl-CoA hydratase / 3-hydroxybutyryl-CoA epimerase / enoyl-CoA isomerase: fadB.
Propenoyl-CoA <=> Propanoyl-CoA. Propanoyl-CoA + NADP+ <=> Propenoyl-CoA + NADPH + H+ (R00919, EC 1.3.1.-). Catalysed by acrylyl-CoA reductase (NADPH): QL104_12860.
2-Hydroxymuconate semialdehyde <=> 2-Hydroxymuconate. 2-Hydroxymuconate semialdehyde + NAD+ + H2O <=> 2-Hydroxymuconate + NADH + H+ (R02762, EC 1.2.1.85). Catalysed by aminomuconate-semialdehyde/2-hydroxymuconate-6-semialdehyde dehydrogenase: QL104_12030.
gamma-Oxalocrotonate <=> 2-Hydroxy-2,4-pentadienoate. gamma-Oxalocrotonate <=> 2-Hydroxy-2,4-pentadienoate + CO2 (R02602, EC 4.1.1.77). Catalysed by 2-oxo-3-hexenedioate decarboxylase: QL104_12010.
2-Hydroxy-2,4-pentadienoate <=> 4-Hydroxy-2-oxopentanoate. 2-Hydroxy-2,4-pentadienoate + H2O <=> 4-Hydroxy-2-oxopentanoate (R02601, EC 4.2.1.80). Catalysed by 2-keto-4-pentenoate hydratase: QL104_12025.
4-Hydroxy-2-oxopentanoate <=> Pyruvate + Acetaldehyde. Acetaldehyde + Pyruvate <=> 4-Hydroxy-2-oxopentanoate (R00750, EC 4.1.3.39). Catalysed by 4-hydroxy 2-oxovalerate aldolase: dmpG (QL104_12015).
Acetaldehyde <=> Acetyl-CoA. Acetaldehyde + CoA + NAD+ <=> Acetyl-CoA + NADH + H+ (R00228, EC 1.2.1.10). Catalysed by acetaldehyde dehydrogenase: QL104_12020.
2-Hydroxy-5-methyl-cis,cis-muconic semialdehyde <=> 2-Hydroxy-5-methyl-cis,cis-muconate. 2-Hydroxy-5-methyl-cis,cis-muconic semialdehyde + NAD+ + H2O <=> 2-Hydroxy-5-methyl-cis,cis-muconate + NADH + H+ (R05353, EC 1.2.1.85). Catalysed by aminomuconate-semialdehyde/2-hydroxymuconate-6-semialdehyde dehydrogenase: QL104_12030.
2-Oxo-5-methyl-cis-muconate <=> 2-Hydroxy-cis-hex-2,4-dienoate. 2-Oxo-5-methyl-cis-muconate <=> 2-Hydroxy-cis-hex-2,4-dienoate + CO2 (R05374, EC 4.1.1.77). Catalysed by 2-oxo-3-hexenedioate decarboxylase: QL104_12010.
(R)-3-Hydroxybutanoyl-CoA <=> Crotonoyl-CoA. (R)-3-Hydroxybutanoyl-CoA <=> Crotonoyl-CoA + H2O (R03027, EC 4.2.1.55). Catalysed by 3-hydroxybutyryl-CoA dehydratase: QL104_23905.
Oxaloacetate + Acetyl-CoA <=> Citrate. Citrate + CoA <=> Acetyl-CoA + H2O + Oxaloacetate (R00351, EC 2.3.3.1, 2.3.3.5). Catalysed by citrate synthase: gltA (QL104_08935); 2-methylcitrate synthase: prpC.
Isocitrate <=> Oxalosuccinate. Isocitrate + NADP+ <=> Oxalosuccinate + NADPH + H+ (R01899, EC 1.1.1.42). Catalysed by isocitrate dehydrogenase: icd, QL104_20415.
Oxalosuccinate <=> 2-Oxoglutarate. Oxalosuccinate <=> 2-Oxoglutarate + CO2 (R00268, EC 1.1.1.42). Catalysed by isocitrate dehydrogenase: icd, QL104_20415.
2-Oxoglutarate <=> L-Glutamate. L-Glutamate + NADP+ + H2O <=> 2-Oxoglutarate + Ammonia + NADPH + H+ (R00248, EC 1.4.1.13, 1.4.1.4). Catalysed by glutamate dehydrogenase (NADP+): gdhA (QL104_27190); glutamate synthase (NADPH) large chain: gltB (QL104_02310); glutamate synthase (NADPH) small chain: QL104_02315.
2-(1,2-Epoxy-1,2-dihydrophenyl)acetyl-CoA <=> 2-Oxepin-2(3H)-ylideneacetyl-CoA (R09837, EC 5.3.3.18). Catalysed by 2-(1,2-epoxy-1,2-dihydrophenyl)acetyl-CoA isomerase: QL104_17250.
3-Oxo-5,6-dehydrosuberyl-CoA <=> 5-Carboxy-2-pentenoyl-CoA. 3-Oxo-5,6-dehydrosuberyl-CoA + CoA <=> 5-Carboxy-2-pentenoyl-CoA + Acetyl-CoA (R09839, EC 2.3.1.223). Catalysed by 2-(1,2-epoxy-1,2-dihydrophenyl)acetyl-CoA isomerase: QL104_17250.
5-Carboxy-2-pentenoyl-CoA <=> (3S)-3-Hydroxyadipyl-CoA. 5-Carboxy-2-pentenoyl-CoA + H2O <=> (3S)-3-Hydroxyadipyl-CoA (R06942, EC 4.2.1.17). Catalysed by enoyl-CoA hydratase: QL104_16140; 3-hydroxyacyl-CoA dehydrogenase / enoyl-CoA hydratase / 3-hydroxybutyryl-CoA epimerase: QL104_09620; 3-hydroxyacyl-CoA dehydrogenase / enoyl-CoA hydratase / 3-hydroxybutyryl-CoA epimerase / enoyl-CoA isomerase: fadB.
(3S)-3-Hydroxyadipyl-CoA <=> 3-Oxoadipyl-CoA. (3S)-3-Hydroxyadipyl-CoA + NAD+ <=> 3-Oxoadipyl-CoA + NADH + H+ (R06941, EC 1.1.1.157, 1.1.1.35). Catalysed by 3-hydroxybutyryl-CoA dehydrogenase: QL104_11430; 3-hydroxyacyl-CoA dehydrogenase / enoyl-CoA hydratase / 3-hydroxybutyryl-CoA epimerase: QL104_09620; 3-hydroxyacyl-CoA dehydrogenase / enoyl-CoA hydratase / 3-hydroxybutyryl-CoA epimerase / enoyl-CoA isomerase: fadB.
3-Oxoadipyl-CoA <=> Succinyl-CoA. Succinyl-CoA + Acetyl-CoA <=> CoA + 3-Oxoadipyl-CoA (R00829, EC 2.3.1.16, 2.3.1.174). Catalysed by acetyl-CoA acyltransferase: fadA, QL104_22465; 3-oxoadipyl-CoA thiolase: pcaF (QL104_06825).
Acetyl phosphate <=> Acetyl-CoA. Acetyl-CoA + Orthophosphate <=> CoA + Acetyl phosphate (R00230, EC 2.3.1.8). Catalysed by phosphate acetyltransferase: pta (QL104_04740).
Acetate <=> Acetyl-CoA. ATP + Acetate + CoA <=> AMP + Diphosphate + Acetyl-CoA (R00235, EC 6.2.1.1). Catalysed by acetyl-CoA synthetase: QL104_16160, acs (QL104_23450), acs (QL104_26880).
10-Formyltetrahydrofolate <=> 5,10-Methenyltetrahydrofolate. 5,10-Methenyltetrahydrofolate + H2O <=> 10-Formyltetrahydrofolate + H+ (R01655, EC 3.5.4.9). Catalysed by methylenetetrahydrofolate dehydrogenase (NADP+) / methenyltetrahydrofolate cyclohydrolase: folD (QL104_20830).
5,10-Methenyltetrahydrofolate <=> 5,10-Methylenetetrahydrofolate. 5,10-Methylenetetrahydrofolate + NADP+ <=> 5,10-Methenyltetrahydrofolate + NADPH (R01220, EC 1.5.1.5). Catalysed by methylenetetrahydrofolate dehydrogenase (NADP+) / methenyltetrahydrofolate cyclohydrolase: folD.
5,10-Methylenetetrahydrofolate <=> 5-Methyltetrahydrofolate. 5-Methyltetrahydrofolate + NAD+ <=> 5,10-Methylenetetrahydrofolate + NADH + H+ (R07168, EC 1.5.1.54). Catalysed by methylenetetrahydrofolate reductase (NADH): metF (QL104_29330).
5-Aminopentanal <=> 5-Aminopentanoate. 5-Aminopentanal + NAD+ + H2O <=> 5-Aminopentanoate + NADH + H+ (R12215, EC 1.2.1.19). Catalysed by aminobutyraldehyde dehydrogenase: QL104_23305.
2-Hydroxycyclohexane-1-carbonyl-CoA <=> 2-Oxocyclohexane-1-carbonyl-CoA. 2-Hydroxycyclohexane-1-carbonyl-CoA + NAD+ <=> 2-Oxocyclohexane-1-carbonyl-CoA + NADH + H+ (R05582, EC 1.1.1.-). Catalysed by 2-hydroxycyclohexanecarboxyl-CoA dehydrogenase: QL104_09245.
2-Dehydro-3-deoxy-D-gluconate <=> 2-Dehydro-3-deoxy-6-phospho-D-gluconate. ATP + 2-Dehydro-3-deoxy-D-gluconate <=> ADP + 2-Dehydro-3-deoxy-6-phospho-D-gluconate (R01541, EC 2.7.1.45). Catalysed by 2-dehydro-3-deoxygluconokinase: QL104_18995.
3-Oxopropanoate <=> Acetyl-CoA. 3-Oxopropanoate + CoA + NAD+ <=> Acetyl-CoA + CO2 + NADH + H+ (R00705, EC 1.2.1.18, 1.2.1.27). Catalysed by malonate-semialdehyde dehydrogenase (acetylating) / methylmalonate-semialdehyde dehydrogenase: QL104_03640, QL104_03705.
3-Oxopropanoate <=> Acetyl-CoA. 3-Oxopropanoate + CoA + NADP+ <=> Acetyl-CoA + CO2 + NADPH + H+ (R00706, EC 1.2.1.18). Catalysed by malonate-semialdehyde dehydrogenase (acetylating) / methylmalonate-semialdehyde dehydrogenase: QL104_03640, QL104_03705.
Oxaloacetate <=> Phosphoenolpyruvate. ATP + Oxaloacetate <=> ADP + Phosphoenolpyruvate + CO2 (R00341, EC 4.1.1.49). Catalysed by phosphoenolpyruvate carboxykinase (ATP): QL104_01470.
(S)-Malate <=> Pyruvate + CO2. (S)-Malate + NADP+ <=> Pyruvate + CO2 + NADPH + H+ (R00216, EC 1.1.1.40). Catalysed by malate dehydrogenase (oxaloacetate-decarboxylating)(NADP+): QL104_02260.
Nitrate <=> Nitrite. Nitrate + Hydroquinone <=> Nitrite + Quinone + H2O (R09497, EC 1.7.5.1). Catalysed by nitrate reductase / nitrite oxidoreductase, alpha subunit: QL104_14430; nitrate reductase / nitrite oxidoreductase, beta subunit: narH; nitrate reductase gamma subunit: narI.
Thiosulfate <=> Tetrathionate. 2 Thiosulfate + 2 Ferricytochrome c <=> Tetrathionate + 2 Ferrocytochrome c (R00029, EC 1.8.2.2). Catalysed by thiosulfate dehydrogenase: QL104_18075, QL104_25585.
Thiosulfate <=> Sulfate. Thiosulfate + 5 H2O + 8 Ferricytochrome c <=> 2 Sulfate + 8 Ferrocytochrome c + 10 H+ (R10151). Catalysed by sulfur-oxidizing protein SoxY: QL104_11675.
Acetaldehyde <=> Acetate. Acetaldehyde + NAD+ + H2O <=> Acetate + NADH + H+ (R00710, EC 1.2.1.3). Catalysed by aldehyde dehydrogenase (NAD+): QL104_26390.
Acetate <=> Acetyl-CoA. ATP + Acetate + CoA <=> ADP + Acetyl-CoA + Orthophosphate (R00229, EC 6.2.1.13). Catalysed by acetate---CoA ligase (ADP-forming): QL104_17240.
Acetaldehyde <=> Acetate. Acetaldehyde + NADP+ + H2O <=> Acetate + NADPH + H+ (R00711, EC 1.2.1.-). Catalysed by aldehyde dehydrogenase: QL104_11690, QL104_27800.
Glycolate <=> Glyoxylate. Glycolate + NADP+ <=> Glyoxylate + NADPH + H+ (R00465, EC 1.1.1.79). Catalysed by glyoxylate/hydroxypyruvate/2-ketogluconate reductase: QL104_05045; glyoxylate/hydroxypyruvate reductase: QL104_21465.
Glycolate <=> Glyoxylate. Glycolate + Oxygen <=> Glyoxylate + Hydrogen peroxide (R00475, EC 1.1.3.15). Catalysed by glycolate dehydrogenase FAD-linked subunit: glcD (QL104_11910); glycolate dehydrogenase FAD-binding subunit: glcE (QL104_11905); glycolate dehydrogenase iron-sulfur subunit: glcF (QL104_11900).
Glycolate <=> Glyoxylate. Glycolate + Acceptor <=> Glyoxylate + Reduced acceptor (R00476, EC 1.1.99.14). Catalysed by glycolate dehydrogenase FAD-linked subunit: glcD; glycolate dehydrogenase FAD-binding subunit: glcE; glycolate dehydrogenase iron-sulfur subunit: glcF.
Glycolate <=> Glyoxylate. Glycolate + NAD+ <=> Glyoxylate + NADH + H+ (R00717, EC 1.1.1.29). Catalysed by glycerate dehydrogenase: QL104_26115.
Succinate <=> Succinyl-CoA. Succinyl-CoA + Acetate <=> Acetyl-CoA + Succinate (R10343, EC 2.8.3.18). Catalysed by succinyl-CoA:acetate CoA-transferase: QL104_00600.
Fumarate + Acetoacetate <=> 4-Fumarylacetoacetate. Acetoacetate + Fumarate <=> 4-Fumarylacetoacetate + H2O (R01364, EC 3.7.1.2). Catalysed by fumarylacetoacetase: fahA (QL104_04885).
(S)-Malate <=> Glyoxylate. (S)-Malate + CoA <=> Acetyl-CoA + H2O + Glyoxylate (R00472, EC 2.3.3.9). Catalysed by malate synthase: QL104_28830.
Pyruvate <=> Phosphoenolpyruvate. ATP + Pyruvate <=> ADP + Phosphoenolpyruvate (R00200, EC 2.7.1.40). Catalysed by pyruvate kinase: pyk (QL104_08835), pyk (QL104_24510).
Phosphonoacetaldehyde <=> Acetaldehyde. Phosphonoacetaldehyde + H2O <=> Acetaldehyde + Orthophosphate (R00747, EC 3.11.1.1). Catalysed by phosphonoacetaldehyde hydrolase: QL104_20740.
Pyruvate <=> Acetyl-CoA. Pyruvate + CoA + NAD+ <=> Acetyl-CoA + CO2 + NADH + H+ (R00209, EC 1.2.1.104). Catalysed by pyruvate dehydrogenase E1 component: aceE (QL104_02540), aceE (QL104_25515); dihydrolipoyl dehydrogenase: lpdA (QL104_01395), lpdA (QL104_08970), lpdA (QL104_13310); pyruvate dehydrogenase E2 component (dihydrolipoyllysine-residue acetyltransferase): aceF (QL104_02535), QL104_11465.
Pyruvate + Succinate semialdehyde <=> 2,4-Dihydroxyhept-2-enedioate. Succinate semialdehyde + Pyruvate <=> 2,4-Dihydroxyhept-2-enedioate (R01647, EC 4.1.2.52). Catalysed by 4-hydroxy-2-oxoheptanedioate aldolase: hpaI (QL104_17950), hpaI (QL104_24245).
Succinate semialdehyde <=> Succinate. Succinate semialdehyde + NAD+ + H2O <=> Succinate + NADH + H+ (R00713, EC 1.2.1.16, 1.2.1.24). Catalysed by succinate-semialdehyde dehydrogenase / glutarate-semialdehyde dehydrogenase: gabD, QL104_13345, QL104_13695; succinate-semialdehyde dehydrogenase: QL104_20155.
Succinate semialdehyde <=> Succinate. Succinate semialdehyde + NADP+ + H2O <=> Succinate + NADPH + H+ (R00714, EC 1.2.1.16, 1.2.1.79). Catalysed by succinate-semialdehyde dehydrogenase / glutarate-semialdehyde dehydrogenase: gabD, QL104_13345, QL104_13695; succinate-semialdehyde dehydrogenase: QL104_20155.
(S)-3-Hydroxybutanoyl-CoA <=> Acetoacetyl-CoA. (S)-3-Hydroxybutanoyl-CoA + NADP+ <=> Acetoacetyl-CoA + NADPH + H+ (R01976, EC 1.1.1.157). Catalysed by 3-hydroxybutyryl-CoA dehydrogenase: QL104_11430.
4-Methylcatechol <=> 3-Methyl-cis,cis-hexadienedioate. 4-Methylcatechol + Oxygen <=> 3-Methyl-cis,cis-hexadienedioate (R05299, EC 1.13.11.1). Catalysed by catechol 1,2-dioxygenase: catA.
3-Methyl-cis,cis-hexadienedioate <=> 3-Methylmuconolactone (R09229, EC 5.5.1.1). Catalysed by muconate cycloisomerase: QL104_20280.
L-Glutamate <=> L-Glutamine. 2 L-Glutamate + NADP+ <=> L-Glutamine + 2-Oxoglutarate + NADPH + H+ (R00114, EC 1.4.1.13). Catalysed by glutamate synthase (NADPH) large chain: gltB; glutamate synthase (NADPH) small chain: QL104_02315.
L-Glutamate <=> 2-Oxoglutarate. L-Glutamate + NAD+ + H2O <=> 2-Oxoglutarate + Ammonia + NADH + H+ (R00243, EC 1.4.1.2). Catalysed by glutamate dehydrogenase: QL104_13690.
2-Oxoglutarate <=> Succinyl-CoA. 2-Oxoglutarate + CoA + NAD+ <=> Succinyl-CoA + CO2 + NADH + H+ (R08549, EC 1.2.1.105). Catalysed by 2-oxoglutarate dehydrogenase E1 component: QL104_08960; dihydrolipoyl dehydrogenase: lpdA; 2-oxoglutarate dehydrogenase E2 component (dihydrolipoamide succinyltransferase): odhB (QL104_08965).
4-Aminobutanoate <=> Succinate semialdehyde. 4-Aminobutanoate + 2-Oxoglutarate <=> Succinate semialdehyde + L-Glutamate (R01648, EC 2.6.1.19). Catalysed by 4-aminobutyrate aminotransferase / (S)-3-amino-2-methylpropionate transaminase / 5-aminovalerate transaminase: QL104_23515, QL104_24945; 5-aminovalerate/4-aminobutyrate aminotransferase: gabT.
L-Glutamate <=> L-Glutamyl-tRNA(Glu). tRNA(Glu) + L-Glutamate + ATP <=> L-Glutamyl-tRNA(Glu) + Diphosphate + AMP (R05578, EC 6.1.1.17). Catalysed by glutamyl-tRNA synthetase: gltX (QL104_10785).
L-Glutamyl-tRNA(Glu) <=> (S)-4-Amino-5-oxopentanoate. L-Glutamyl-tRNA(Glu) + NADPH + H+ <=> (S)-4-Amino-5-oxopentanoate + tRNA(Glu) + NADP+ (R04109, EC 1.2.1.70). Catalysed by glutamyl-tRNA reductase: hemA (QL104_26310).
(S)-4-Amino-5-oxopentanoate <=> 5-Aminolevulinate. 5-Aminolevulinate <=> (S)-4-Amino-5-oxopentanoate (R02272, EC 5.4.3.8). Catalysed by glutamate-1-semialdehyde 2,1-aminomutase: QL104_14660, hemL (QL104_27600).
5-Aminolevulinate <=> Porphobilinogen. 2 5-Aminolevulinate <=> Porphobilinogen + 2 H2O (R00036, EC 4.2.1.24). Catalysed by porphobilinogen synthase: hemB (QL104_12115), hemB (QL104_30270).
Porphobilinogen <=> Hydroxymethylbilane. 4 Porphobilinogen + H2O <=> Hydroxymethylbilane + 4 Ammonia (R00084, EC 2.5.1.61). Catalysed by hydroxymethylbilane synthase: hemC (QL104_30370).
Hydroxymethylbilane <=> Uroporphyrinogen III. Hydroxymethylbilane <=> Uroporphyrinogen III + H2O (R03165, EC 4.2.1.75). Catalysed by uroporphyrinogen-III synthase: QL104_30365.
Uroporphyrinogen III <=> Precorrin 2. 2 S-Adenosyl-L-methionine + Uroporphyrinogen III <=> 2 S-Adenosyl-L-homocysteine + Precorrin 2 (R03194, EC 2.1.1.107). Catalysed by uroporphyrin-III C-methyltransferase / precorrin-2 dehydrogenase / sirohydrochlorin ferrochelatase: cysG (QL104_20345); uroporphyrin-III C-methyltransferase: QL104_09830, cobA (QL104_14260); uroporphyrin-III C-methyltransferase: QL104_30360.
Precorrin 2 <=> Sirohydrochlorin. Precorrin 2 + NAD+ <=> Sirohydrochlorin + NADH + H+ (R03947, EC 1.3.1.76). Catalysed by uroporphyrin-III C-methyltransferase / precorrin-2 dehydrogenase / sirohydrochlorin ferrochelatase: cysG.
Isocitrate <=> Glyoxylate. Isocitrate <=> Succinate + Glyoxylate (R00479, EC 4.1.3.1). Catalysed by isocitrate/methylisocitrate lyase: aceA.
3-Phospho-D-glycerate <=> 3-Phosphonooxypyruvate. 3-Phospho-D-glycerate + NAD+ <=> 3-Phosphonooxypyruvate + NADH + H+ (R01513, EC 1.1.1.95). Catalysed by D-3-phosphoglycerate dehydrogenase / 2-oxoglutarate reductase: serA (QL104_29880).
D-Glyceraldehyde 3-phosphate <=> 3-Phospho-D-glycerate. D-Glyceraldehyde 3-phosphate + NADP+ + H2O <=> 3-Phospho-D-glycerate + NADPH + H+ (R01058, EC 1.2.1.9). Catalysed by glyceraldehyde-3-phosphate dehydrogenase (NADP+): QL104_19590.
D-Ribose 5-phosphate <=> 5-Phospho-alpha-D-ribose 1-diphosphate. ATP + D-Ribose 5-phosphate <=> AMP + 5-Phospho-alpha-D-ribose 1-diphosphate (R01049, EC 2.7.6.1). Catalysed by ribose-phosphate pyrophosphokinase: QL104_26335.
Delta1-Piperideine-2-carboxylate <=> L-Pipecolate. L-Pipecolate + NAD+ <=> Delta1-Piperideine-2-carboxylate + NADH + H+ (R02201, EC 1.5.1.1). Catalysed by 1-piperideine-2-carboxylate/1-pyrroline-2-carboxylate reductase [NAD(P)H]: QL104_12510.
L-Serine <=> O-Acetyl-L-serine. L-Serine + Acetyl-CoA <=> O-Acetyl-L-serine + CoA (R00586, EC 2.3.1.30). Catalysed by serine O-acetyltransferase: epsC (QL104_01315), cysE (QL104_25415), epsC (QL104_26405).
Hydrogen sulfide + O-Acetyl-L-serine <=> Acetate + L-Cysteine. O-Acetyl-L-serine + Hydrogen sulfide <=> L-Cysteine + Acetate (R00897, EC 2.5.1.47). Catalysed by cysteine synthase: QL104_06660, cysK (QL104_07970).
L-Serine <=> 5,10-Methylenetetrahydromethanopterin. L-Serine + 5,6,7,8-Tetrahydromethanopterin <=> 5,10-Methylenetetrahydromethanopterin + Glycine + H2O (R09099, EC 2.1.2.1). Catalysed by glycine hydroxymethyltransferase: QL104_25730, glyA, QL104_29005.
2-Phospho-D-glycerate <=> 3-Phospho-D-glycerate (R01518, EC 5.4.2.12). Catalysed by 2,3-bisphosphoglycerate-independent phosphoglycerate mutase: gpmI (QL104_01920).
6-Phospho-D-gluconate <=> 6-Phospho-2-dehydro-D-gluconate. 6-Phospho-D-gluconate + NAD+ <=> 6-Phospho-2-dehydro-D-gluconate + NADH + H+ (R02032, EC 1.1.1.43). Catalysed by phosphogluconate 2-dehydrogenase: QL104_13595.
6-Phospho-D-gluconate <=> 6-Phospho-2-dehydro-D-gluconate. 6-Phospho-D-gluconate + NADP+ <=> 6-Phospho-2-dehydro-D-gluconate + NADPH + H+ (R02034, EC 1.1.1.43). Catalysed by phosphogluconate 2-dehydrogenase: QL104_13595.
alpha-D-Glucose 6-phosphate <=> beta-D-Fructose 6-phosphate (R02740, EC 5.3.1.9). Catalysed by glucose-6-phosphate isomerase: pgi.
Toluate <=> cis-1,2-Dihydroxy-4-methylcyclohexa-3,5-diene-1-carboxylate. Toluate + Oxygen + NADPH + H+ <=> cis-1,2-Dihydroxy-4-methylcyclohexa-3,5-diene-1-carboxylate + NADP+ (R05291, EC 1.14.12.-). Catalysed by benzoate/toluate 1,2-dioxygenase subunit alpha: benA; benzoate/toluate 1,2-dioxygenase subunit beta: benB; benzoate/toluate 1,2-dioxygenase reductase component: benC.
cis-1,2-Dihydroxy-4-methylcyclohexa-3,5-diene-1-carboxylate <=> 4-Methylcatechol. cis-1,2-Dihydroxy-4-methylcyclohexa-3,5-diene-1-carboxylate + NADP+ <=> 4-Methylcatechol + CO2 + NADPH + H+ (R05293, EC 1.3.1.67). Catalysed by dihydroxycyclohexadiene carboxylate dehydrogenase: QL104_20245.
Homogentisate <=> 4-Maleylacetoacetate. Homogentisate + Oxygen <=> 4-Maleylacetoacetate (R02519, EC 1.13.11.5). Catalysed by homogentisate 1,2-dioxygenase: hmgA (QL104_04880).
4-Maleylacetoacetate <=> 4-Fumarylacetoacetate (R03181, EC 5.2.1.2). Catalysed by maleylacetoacetate isomerase: maiA (QL104_04890).
4-Hydroxybenzoate <=> Phenol. 4-Hydroxybenzoate <=> Phenol + CO2 (R01238, EC 4.1.1.61). Catalysed by flavin prenyltransferase: ubiX (QL104_27785).
3,4-Dihydroxybenzoate <=> 3-Carboxy-cis,cis-muconate. 3,4-Dihydroxybenzoate + Oxygen <=> 3-Carboxy-cis,cis-muconate (R01631, EC 1.13.11.3). Catalysed by protocatechuate 3,4-dioxygenase, alpha subunit: pcaG (QL104_27370); protocatechuate 3,4-dioxygenase, beta subunit: pcaH (QL104_27375).
Formate <=> CO2. Formate + NAD+ <=> H+ + CO2 + NADH (R00519, EC 1.17.1.9). Catalysed by formate dehydrogenase major subunit: fdhF (QL104_01730); formate dehydrogenase iron-sulfur subunit: QL104_01735; formate dehydrogenase subunit delta: QL104_01725; formate dehydrogenase subunit gamma: QL104_01740.
4-Hydroxybenzoate <=> 3,4-Dihydroxybenzoate. 4-Hydroxybenzoate + Oxygen + NADPH + H+ <=> 3,4-Dihydroxybenzoate + NADP+ + H2O (R01298, EC 1.14.13.2). Catalysed by p-hydroxybenzoate 3-monooxygenase: pobA (QL104_26360).
4-Hydroxybenzoate <=> 4-Hydroxybenzoyl-CoA. 4-Hydroxybenzoyl-CoA + H2O <=> 4-Hydroxybenzoate + CoA (R01301, EC 3.1.2.23). Catalysed by 4-hydroxybenzoyl-CoA thioesterase: ybgC (QL104_24330).
Benzoate <=> (1R,6S)-1,6-Dihydroxycyclohexa-2,4-diene-1-carboxylate. Benzoate + NADPH + H+ + Oxygen <=> (1R,6S)-1,6-Dihydroxycyclohexa-2,4-diene-1-carboxylate + NADP+ (R05622, EC 1.14.12.10). Catalysed by benzoate/toluate 1,2-dioxygenase subunit alpha: benA; benzoate/toluate 1,2-dioxygenase subunit beta: benB; benzoate/toluate 1,2-dioxygenase reductase component: benC.
Methylamine <=> Formaldehyde. Methylamine + H2O + 2 Amicyanin <=> Formaldehyde + Ammonia + 2 Reduced amicyanin + 2 H+ (R00606, EC 1.4.9.1). Catalysed by methylamine dehydrogenase light chain: QL104_15120; methylamine dehydrogenase heavy chain: QL104_15105.
Formaldehyde <=> Formate. Formaldehyde + NAD+ + H2O <=> Formate + NADH + H+ (R00604, EC 1.2.1.46). Catalysed by glutathione-independent formaldehyde dehydrogenase: fdhA (QL104_28975).
S-(Hydroxymethyl)glutathione <=> S-Formylglutathione. S-(Hydroxymethyl)glutathione + NAD+ <=> S-Formylglutathione + NADH + H+ (R06983, EC 1.1.1.284). Catalysed by S-(hydroxymethyl)glutathione dehydrogenase / alcohol dehydrogenase: QL104_05965, QL104_13350.
S-Formylglutathione <=> Formate. S-Formylglutathione + H2O <=> Formate + Glutathione (R00527, EC 3.1.2.12). Catalysed by S-formylglutathione hydrolase: fghA (QL104_05970).
D-Gluconic acid <=> 6-Phospho-D-gluconate. ATP + D-Gluconic acid <=> ADP + 6-Phospho-D-gluconate (R01737, EC 2.7.1.12). Catalysed by gluconokinase: QL104_23805.
D-Gluconic acid <=> 2-Keto-D-gluconic acid. D-Gluconic acid + NADP+ <=> 2-Keto-D-gluconic acid + NADPH + H+ (R01739, EC 1.1.1.215). Catalysed by glyoxylate/hydroxypyruvate/2-ketogluconate reductase: QL104_05045.
2-Keto-D-gluconic acid <=> 6-Phospho-2-dehydro-D-gluconate. ATP + 2-Keto-D-gluconic acid <=> ADP + 6-Phospho-2-dehydro-D-gluconate (R02658, EC 2.7.1.13). Catalysed by dehydrogluconokinase: QL104_13605.
D-Gluconic acid <=> 2-Keto-D-gluconic acid. D-Gluconic acid + FAD <=> 2-Keto-D-gluconic acid + FADH2 (R01741, EC 1.1.99.3). Catalysed by gluconate 2-dehydrogenase alpha chain: QL104_00295; gluconate 2-dehydrogenase gamma chain: QL104_00290.
L-Aspartate 4-semialdehyde <=> (2S,4S)-4-Hydroxy-2,3,4,5-tetrahydrodipicolinate. L-Aspartate 4-semialdehyde + Pyruvate <=> (2S,4S)-4-Hydroxy-2,3,4,5-tetrahydrodipicolinate + H2O (R10147, EC 4.3.3.7). Catalysed by 4-hydroxy-tetrahydrodipicolinate synthase: QL104_07125, dapA (QL104_07410), dapA (QL104_17090), QL104_25475.
2-Oxohept-3-enedioate <=> 2,4-Dihydroxyhept-2-enedioate. 2-Oxohept-3-enedioate + H2O <=> 2,4-Dihydroxyhept-2-enedioate (R04132, EC 4.2.1.-). Catalysed by 2-oxo-hept-3-ene-1,7-dioate hydratase: hpaH (QL104_17945), hpaH (QL104_24240).
3-Hydroxypimeloyl-CoA <=> 3-Oxopimeloyl-CoA. 3-Hydroxypimeloyl-CoA + NAD+ <=> 3-Oxopimeloyl-CoA + NADH + H+ (R05305, EC 1.1.1.35). Catalysed by 3-hydroxyacyl-CoA dehydrogenase / enoyl-CoA hydratase / 3-hydroxybutyryl-CoA epimerase: QL104_09620; 3-hydroxyacyl-CoA dehydrogenase / enoyl-CoA hydratase / 3-hydroxybutyryl-CoA epimerase / enoyl-CoA isomerase: fadB.
3-Oxopimeloyl-CoA <=> Glutaryl-CoA. 3-Oxopimeloyl-CoA + CoA <=> Glutaryl-CoA + Acetyl-CoA (R05586, EC 2.3.1.16). Catalysed by acetyl-CoA acyltransferase: fadA, QL104_22465.
Xanthine <=> Urate. Xanthine + NAD+ + H2O <=> Urate + NADH + H+ (R02103, EC 1.17.1.4). Catalysed by xanthine dehydrogenase small subunit: xdhA (QL104_09905); xanthine dehydrogenase large subunit: xdhB (QL104_09900).
5-Hydroxyisourate <=> 5-Hydroxy-2-oxo-4-ureido-2,5-dihydro-1H-imidazole-5-carboxylate. 5-Hydroxyisourate + H2O <=> 5-Hydroxy-2-oxo-4-ureido-2,5-dihydro-1H-imidazole-5-carboxylate (R06601, EC 3.5.2.17). Catalysed by 5-hydroxyisourate hydrolase: uraH (QL104_22625).
(S)-Allantoin <=> Allantoate. (S)-Allantoin + H2O <=> Allantoate (R02425, EC 3.5.2.5). Catalysed by allantoinase: puuE (QL104_22630).
Urea <=> HCO3- + Ammonia. Urea + 2 H2O <=> HCO3- + 2 Ammonia (R13420, EC 3.5.1.5). Catalysed by urease subunit alpha: ureC (QL104_03130); urease subunit beta: QL104_03135; urease subunit gamma: ureA (QL104_03150).
Ammonia <=> L-Glutamine. ATP + L-Glutamate + Ammonia <=> ADP + Orthophosphate + L-Glutamine (R00253, EC 6.3.1.2). Catalysed by glutamine synthetase: glnA (QL104_01975), QL104_11795, QL104_12320, QL104_13010, QL104_14990, QL104_23255, QL104_29965, QL104_29975.
(S)-Ureidoglycine <=> (S)-Ureidoglycolate. (S)-Ureidoglycine + H2O <=> (S)-Ureidoglycolate + Ammonia (R05554, EC 3.5.3.26). Catalysed by (S)-ureidoglycine aminohydrolase: QL104_20055.
(S)-Allantoin <=> (R)(-)-Allantoin (R03925, EC 5.1.99.3). Catalysed by allantoin racemase: QL104_09715.
